Glutamate metabolism in an organism or community that the file does not name
Subsystem of iCBI665 (maranasgroup/iCTH669), a genome-scale metabolic model of an organism or community that the file does not name. It holds 4 reactions and 14 genes.
The model file names no subsystems; reactions are grouped by the subsystem or pathway that their identifiers have in BiGG, VMH, KEGG or MetaCyc, so a group may be only a fragment of its pathway.

1. Glutamate synthase (NADPH) (GLUSy), EC 1.4.1.13
   2 Oxoglutarate + L Glutamine + H plus + NADPH -> 2 L Glutamate + NADP  (cytosol_0)
   Genes: CLO1313_RS10305_CDS_1 or CLO1313_RS10290_CDS_1 or CLO1313_RS09345_CDS_1

2. Glutamate dehydrogenase (NADP) (GLUDy), EC 1.4.1.3, 1.4.1.4
   L Glutamate + H2O + NADP <-> 2 Oxoglutarate + H plus + NADPH + NH3  (cytosol_0)
   Genes: CLO1313_RS09335_CDS_1 or CLO1313_RS07420_CDS_1 or CLO1313_RS08370_CDS_1 or CLO1313_RS09345_CDS_1

3. Glutamine synthetase (GLNS), EC 6.3.1.2
   ATP + L Glutamate + NH3 -> ADP + L Glutamine + H plus + Phosphate  (cytosol_0)
   Genes: CLO1313_RS06875_CDS_1 or CLO1313_RS11700_CDS_1 or CLO1313_RS10315_CDS_1 or CLO1313_RS10285_CDS_1

4. Glutamyl-tRNA(Gln) amidotransferase (GLNTRAT), EC 6.3.5.7
   ATP + L Glutamine + glutrnagln + H2O -> ADP + Gln tRNAGln + L Glutamate + H plus + Phosphate  (cytosol_0)
   Genes: CLO1313_RS06015_CDS_1 or CLO1313_RS11710_CDS_1 or CLO1313_RS06020_CDS_1 or CLO1313_RS11705_CDS_1